One subsystem of AGORA2 Sarcina nov ERR1203922, a genome-scale metabolic model of Sarcina nov ERR1203922, version 2.01: 20 reactions and 21 genes.

1. aldehyde dehydrogenase (aminoacetaldehyde, nad[c]), EC 1.2.1.3
   Aminoacetaldehyde + H2O + NAD+ ⇌ Glycine + 2 H+ + NADH  (cytosol)
   Genes: ERR1203922.contigs.RAST.CDS.997

2. acetaldehyde dehydrogenase (acetylating), EC 1.2.1.10
   Acetaldehyde + CoA + NAD+ ⇌ Acetyl-CoA + H+ + NADH  (cytosol)
   Genes: ERR1203922.contigs.RAST.CDS.1639 or ERR1203922.contigs.RAST.CDS.731

3. Acetyl-CoA:carbon-dioxide ligase (ADP-forming), EC 6.4.1.2
   Acetyl-CoA + Carboxybiotin-carboxyl-carrier protein → Holocarboxylase (biotin covalent bound to Lys residue of apoC) + Malonyl-CoA  (cytosol)
   Genes: ERR1203922.contigs.RAST.CDS.2204 and ERR1203922.contigs.RAST.CDS.2205

4. Pyruvate-flavodoxin oxidoreductase (EC 1.2.7.-), EC 1.2.7.1
   Acetyl-CoA + CO2 + Reduced ferredoxin ⇌ CoA + Oxidized ferredoxin + H+ + Pyruvate  (cytosol)
   Genes: ERR1203922.contigs.RAST.CDS.2434

5. D-Lactate Dehydrogenase, EC 1.1.1.28
   D-lactate + NAD+ ⇌ H+ + NADH + Pyruvate  (cytosol)
   Genes: ERR1203922.contigs.RAST.CDS.599

6. pyruvate formate lyase, EC 2.3.1.54
   CoA + Pyruvate → Acetyl-CoA + Formate  (cytosol)
   Genes: ERR1203922.contigs.RAST.CDS.2235 or ERR1203922.contigs.RAST.CDS.2236

7. phosphotransacetylase, EC 2.3.1.8
   Acetyl-CoA + phosphate ⇌ Acetyl phosphate + CoA  (cytosol)
   Genes: ERR1203922.contigs.RAST.CDS.2766

8. acetate kinase, EC 2.7.2.1
   Acetate + ATP ⇌ Acetyl phosphate + ADP  (cytosol)
   Genes: ERR1203922.contigs.RAST.CDS.2767 or ERR1203922.contigs.RAST.CDS.360

9. acylphosphatase (2), EC 3.6.1.7
   Acetyl phosphate + H2O → Acetate + H+ + phosphate  (cytosol)
   Genes: ERR1203922.contigs.RAST.CDS.2523

10. alcohol dehydrogenase (glycerol), EC 1.1.1.1
   D-Glyceraldehyde + H+ + NADH ⇌ Glycerol + NAD+  (cytosol)
   Genes: ERR1203922.contigs.RAST.CDS.731 or ERR1203922.contigs.RAST.CDS.129

11. alcohol dehydrogenase (butanol), EC 1.1.1.-
   butanol + NAD+ ⇌ Butanal + H+ + NADH  (cytosol)
   Genes: ERR1203922.contigs.RAST.CDS.1684 and unknown gene

12. L-Lactate dehydrogenase, irreversible
   2 Ferricytochrome c + L-lactate → 2 Ferrocytochrome C + 2 H+ + Pyruvate  (cytosol)
   Genes: ERR1203922.contigs.RAST.CDS.59

13. L-Lactate dehydrogenase (ubiquinone), EC 1.1.2.3
   L-lactate + Ubiquinone-8 → Pyruvate + Ubiquinol-8  (cytosol)
   Genes: ERR1203922.contigs.RAST.CDS.59

14. L-Lactate dehydrogenase (menaquinone), EC 1.1.2.3
   L-lactate + Menaquinone 8 → Menaquinol 8 + Pyruvate  (cytosol)
   Genes: ERR1203922.contigs.RAST.CDS.59

15. Methylglyoxal Synthase, EC 4.2.3.3
   Dihydroxyacetone phosphate → methylglyoxal + phosphate  (cytosol)
   Genes: ERR1203922.contigs.RAST.CDS.2086 or ERR1203922.contigs.RAST.CDS.2137

16. Lactoylglutathione Lyase, EC 4.4.1.5
   Reduced glutathione + methylglyoxal → (R)-S-lactoylglutathionate(1-)  (cytosol)
   Genes: ERR1203922.contigs.RAST.CDS.131

17. Hydroxyacylglutathione Hydrolase, EC 3.1.2.6
   H2O + (R)-S-lactoylglutathionate(1-) → Reduced glutathione + H+ + D-lactate  (cytosol)
   Genes: ERR1203922.contigs.RAST.CDS.2560

18. D-Lactate dehydrogenase irreversible, EC 1.1.2.4, 1.1.2.5
   2 Ferricytochrome c + D-lactate → 2 Ferrocytochrome C + 2 H+ + Pyruvate  (cytosol)
   Genes: ERR1203922.contigs.RAST.CDS.599

19. D-lactate dehydrogenase, EC 1.1.2.4
   D-lactate + Ubiquinone-8 → Pyruvate + Ubiquinol-8  (cytosol)
   Genes: ERR1203922.contigs.RAST.CDS.599

20. phosphoenolpyruvate carboxylase, reversible, EC 4.1.1.31
   H+ + Oxaloacetate + phosphate ⇌ CO2 + H2O + Phosphoenolpyruvate  (cytosol)
   Genes: ERR1203922.contigs.RAST.CDS.2223

Genes: ERR1203922.contigs.RAST.CDS.997, ERR1203922.contigs.RAST.CDS.1639, ERR1203922.contigs.RAST.CDS.731, ERR1203922.contigs.RAST.CDS.2204, ERR1203922.contigs.RAST.CDS.2205, ERR1203922.contigs.RAST.CDS.2767, ERR1203922.contigs.RAST.CDS.360, ERR1203922.contigs.RAST.CDS.2523, ERR1203922.contigs.RAST.CDS.129, ERR1203922.contigs.RAST.CDS.1684, ERR1203922.contigs.RAST.CDS.599, ERR1203922.contigs.RAST.CDS.2560, ERR1203922.contigs.RAST.CDS.131, ERR1203922.contigs.RAST.CDS.59, ERR1203922.contigs.RAST.CDS.2086, ERR1203922.contigs.RAST.CDS.2137, ERR1203922.contigs.RAST.CDS.2235, ERR1203922.contigs.RAST.CDS.2236, ERR1203922.contigs.RAST.CDS.2434, ERR1203922.contigs.RAST.CDS.2223, ERR1203922.contigs.RAST.CDS.2766

Subsystem: Pyruvate metabolism